One subsystem of AGORA2 Bacillus cereus BAG4X12 1, a genome-scale metabolic model of Bacillus cereus BAG4X12 1, version 2.01: 4 reactions and 2 genes.

1. Coniferyl aldehyde:NADP oxidoreductase
   Coniferaldehyde + H2O + NADP+ <-> Ferulate + 2 H+ + NADPH  (cytosol)
   Genes: IE9_RS21015 or WP_000547867.1

2. Coniferyl aldehyde:NAD oxidoreductase
   Coniferaldehyde + H2O + NAD+ <-> Ferulate + 2 H+ + NADH  (cytosol)
   Genes: WP_000547867.1 or IE9_RS21015

3. sinapoyl aldehyde:NADP oxidoreductase
   H2O + NADP+ + Sinapaldehyde <-> 2 H+ + NADPH + Sinapate  (cytosol)
   Genes: WP_000547867.1 or IE9_RS21015

4. sinapoyl aldehyde:NAD oxidoreductase
   H2O + NAD+ + Sinapaldehyde <-> 2 H+ + NADH + Sinapate  (cytosol)
   Genes: IE9_RS21015 or WP_000547867.1

Genes: IE9_RS21015, WP_000547867.1

Subsystem: Phenylpropanoid biosynthesis